C_beijerinckii_791 (DriesClose/Validation-PaRMMoSaHN): stearate biosynthesis I (animals and fungi)
Organism: an organism or community that the file does not name
47 reactions and 1 gene.

1. Butanoate:CoA ligase (AMP-forming), EC 6.2.1.3
   ATP + CoA + Butyrate -> PPi + H+ + AMP + Butyryl-CoA  (cytosol)
   Genes: HFBJIN_10905
   KEGG R01176; MetaNetX MNXR106852

2. FACOAL140(ISO), EC 6.2.1.3
   ATP + CoA + fa1 -> PPi + AMP + fa1coa  (cytosol)
   Genes: HFBJIN_10905

3. FACOAL150(anteiso), EC 6.2.1.3
   ATP + CoA + fa4 -> PPi + AMP + fa4coa  (cytosol)
   Genes: HFBJIN_10905

4. FACOAL150(ISO), EC 6.2.1.3
   ATP + CoA + fa3 -> PPi + AMP + fa3coa  (cytosol)
   Genes: HFBJIN_10905

5. FACOAL160(ISO), EC 6.2.1.3
   ATP + CoA + fa6 -> PPi + AMP + fa6coa  (cytosol)
   Genes: HFBJIN_10905

6. FACOAL170(anteiso), EC 6.2.1.3
   ATP + CoA + fa12 -> PPi + AMP + fa12coa  (cytosol)
   Genes: HFBJIN_10905

7. FACOAL170(ISO), EC 6.2.1.3
   ATP + CoA + fa11 -> PPi + AMP + fa11coa  (cytosol)
   Genes: HFBJIN_10905

8. fatty-acid-CoA ligase (decanoate transport via vectoral Co-A coupling), EC 6.2.1.3
   ATP [cytosol] + CoA [cytosol] + H+ [extracellular space] + Decanoate [extracellular space] -> PPi [cytosol] + 2 H+ [cytosol] + AMP [cytosol] + Decanoyl-CoA [cytosol]
   Genes: HFBJIN_10905

9. decanoyl-CoA hydrolase, EC 3.1.2.2
   H2O + Decanoyl-CoA -> H+ + CoA + Decanoate  (cytosol)
   MetaNetX MNXR122908

10. fatty-acid--CoA ligase (decanoate), peroxisomal, EC 6.2.1.3
   ATP + CoA + Decanoate -> PPi + H+ + AMP + Decanoyl-CoA  (cytosol)
   Genes: HFBJIN_10905
   MetaNetX MNXR118203

11. fatty-acid-CoA ligase (dodecanoate transport via vectoral Co-A coupling), EC 6.2.1.3
   ATP [cytosol] + CoA [cytosol] + H+ [extracellular space] + ddca [extracellular space] -> PPi [cytosol] + 2 H+ [cytosol] + AMP [cytosol] + Lauroyl-CoA [cytosol]
   Genes: HFBJIN_10905

12. lauroyl-CoA hydrolase, EC 3.1.2.2
   H2O + Lauroyl-CoA -> H+ + CoA + ddca  (cytosol)
   MetaNetX MNXR122907

13. acyl-coenzyme A ligase, EC 6.2.1.3
   ATP + CoA + ddca -> PPi + H+ + AMP + Lauroyl-CoA  (cytosol)
   Genes: HFBJIN_10905
   MetaNetX MNXR120051

14. fatty-acid-CoA ligase (tetradecanoate transport via vectoral Co-A coupling), EC 6.2.1.3
   ATP [cytosol] + CoA [cytosol] + H+ [extracellular space] + Myristic acid [extracellular space] -> PPi [cytosol] + 2 H+ [cytosol] + AMP [cytosol] + Myristoyl-CoA [cytosol]
   Genes: HFBJIN_10905

15. myristoyl-CoA hydrolase, EC 3.1.2.2
   H2O + Myristoyl-CoA -> H+ + CoA + Myristic acid  (cytosol)
   MetaNetX MNXR122906

16. acyl-coenzyme A ligase, EC 6.2.1.3
   ATP + CoA + Myristic acid -> PPi + H+ + AMP + Myristoyl-CoA  (cytosol)
   Genes: HFBJIN_10905

17. fatty-acid-CoA ligase (tetradecenoate transport via vectoral Co-A coupling), EC 6.2.1.3
   ATP [cytosol] + CoA [cytosol] + H+ [extracellular space] + tetradecenoate [extracellular space] -> PPi [cytosol] + H+ [cytosol] + AMP [cytosol] + Tetradecenoyl-CoA [cytosol]
   Genes: HFBJIN_10905

18. fatty-acid-CoA ligase (hexadecanoate transport via vectoral Co-A coupling), EC 6.2.1.3
   ATP [cytosol] + CoA [cytosol] + H+ [extracellular space] + Palmitate [extracellular space] -> PPi [cytosol] + 2 H+ [cytosol] + AMP [cytosol] + Palmitoyl-CoA [cytosol]
   Genes: HFBJIN_10905

19. Palmitoyl-CoA hydrolase, EC 3.1.2.2
   H2O + Palmitoyl-CoA -> H+ + CoA + Palmitate  (cytosol)
   KEGG R01274; MetaNetX MNXR99131

20. Palmitate:CoA ligase (AMP-forming), EC 6.2.1.3
   ATP + CoA + Palmitate -> PPi + H+ + AMP + Palmitoyl-CoA  (cytosol)
   Genes: HFBJIN_10905
   KEGG R01280; MetaNetX MNXR99153

21. fatty-acid-CoA ligase (hexadecenoate transport via vectoral Co-A coupling), EC 6.2.1.3
   ATP [cytosol] + CoA [cytosol] + H+ [extracellular space] + hexadecenoate [extracellular space] -> PPi [cytosol] + H+ [cytosol] + AMP [cytosol] + Hexadecenoyl-CoA [cytosol]
   Genes: HFBJIN_10905

22. fatty-acid-CoA ligase (octadecanoate transport via vectoral Co-A coupling), EC 6.2.1.3
   ATP [cytosol] + CoA [cytosol] + H+ [extracellular space] + ocdca [extracellular space] -> PPi [cytosol] + 2 H+ [cytosol] + AMP [cytosol] + strcoa [cytosol]
   Genes: HFBJIN_10905

23. Stearoyl-CoA hydrolase, EC 3.1.2.2
   H2O + strcoa -> H+ + CoA + ocdca  (cytosol)
   KEGG R08174; MetaNetX MNXR99133

24. acyl-coenzyme A ligase, EC 6.2.1.3
   ATP + CoA + ocdca -> PPi + H+ + AMP + strcoa  (cytosol)
   Genes: HFBJIN_10905
   MetaNetX MNXR99164

25. fatty-acid-CoA ligase (octadecenoate transport via vectoral Co-A coupling), EC 6.2.1.3
   ATP [cytosol] + CoA [cytosol] + H+ [extracellular space] + octadecenoate [extracellular space] -> PPi [cytosol] + H+ [cytosol] + AMP [cytosol] + Octadecenoyl-CoA [cytosol]
   Genes: HFBJIN_10905

26. fatty-acid-CoA ligase (hexanoate transport via vectoral Co-A coupling), EC 6.2.1.3
   ATP [cytosol] + CoA [cytosol] + H+ [extracellular space] + Hexanoate [extracellular space] -> PPi [cytosol] + 2 H+ [cytosol] + AMP [cytosol] + Hexanoyl-CoA [cytosol]
   Genes: HFBJIN_10905

27. fatty-acid-CoA ligase (octanoate transport via vectoral Co-A coupling), EC 6.2.1.3
   ATP [cytosol] + CoA [cytosol] + H+ [extracellular space] + octanoate [extracellular space] -> PPi [cytosol] + 2 H+ [cytosol] + AMP [cytosol] + Octanoyl-CoA [cytosol]
   Genes: HFBJIN_10905

28. octanoyl-CoA ligase, EC 6.2.1.3
   ATP + CoA + octanoate -> PPi + H+ + AMP + Octanoyl-CoA  (cytosol)
   Genes: HFBJIN_10905
   MetaNetX MNXR99205

29. fatty-acid--CoA ligase (octadecynoate), EC 6.2.1.3
   ATP + CoA + octadecynoate -> PPi + AMP + Octadecynoyl-CoA  (cytosol)
   Genes: HFBJIN_10905

30. fatty-acid--CoA ligase (Iso-C16:1), EC 6.2.1.3
   ATP + CoA + Fatty acid (Iso-C16:1) <-> PPi + H+ + AMP + Iso-C16:1 CoA  (cytosol)
   Genes: HFBJIN_10905

31. fatty-acid--CoA ligase (anteiso-C17:1), EC 6.2.1.3
   ATP + CoA + Fatty acid (Anteiso-C17:1) <-> PPi + H+ + AMP + Anteiso-C17:1 CoA  (cytosol)
   Genes: HFBJIN_10905

32. fatty-acid--CoA ligase (Iso-C17:1), EC 6.2.1.3
   ATP + CoA + Fatty acid (Iso-C17:1) <-> PPi + H+ + AMP + Iso-C17:1 CoA  (cytosol)
   Genes: HFBJIN_10905

33. fatty-acid--CoA ligase (Iso-C14:0), EC 6.2.1.3
   ATP + CoA + fa1 -> PPi + AMP + Iso-C14:0 CoA  (cytosol)
   Genes: HFBJIN_10905

34. fatty-acid--CoA ligase (anteiso-C15:0), EC 6.2.1.3
   ATP + CoA + fa4 -> PPi + AMP + Anteiso-C15:0 CoA  (cytosol)
   Genes: HFBJIN_10905

35. fatty-acid--CoA ligase (Iso-C15:0), EC 6.2.1.3
   ATP + CoA + fa3 -> PPi + AMP + Iso-C15:0 CoA  (cytosol)
   Genes: HFBJIN_10905

36. fatty-acid--CoA ligase (Iso-C16:0), EC 6.2.1.3
   ATP + CoA + fa6 -> PPi + AMP + Iso-C16:0 CoA  (cytosol)
   Genes: HFBJIN_10905

37. fatty-acid--CoA ligase (Iso-C17:0), EC 6.2.1.3
   ATP + CoA + fa11 -> PPi + AMP + Iso-C17:0 CoA  (cytosol)
   Genes: HFBJIN_10905

38. Icosanoyl-CoA hydrolase, EC 3.1.2.2
   H2O + Icosanoyl-CoA -> 2 H+ + CoA + Arachidic acid  (cytosol)
   KEGG R08175; MetaNetX MNXR111749

39. Oleoyl-CoA hydrolase, EC 3.1.2.2
   H2O + Oleoyl-CoA -> H+ + CoA + Oleate  (cytosol)
   KEGG R08176; MetaNetX MNXR111750

40. acyl coa transferase (c18:1(c9)), EC 6.2.1.3
   ATP + CoA + Oleate -> PPi + H+ + AMP + cis-octadec-9-enoyl-coa  (cytosol)
   Genes: HFBJIN_10905
   MetaNetX MNXR122919

41. Linoleoyl-CoA hydrolase, EC 3.1.2.2
   H2O + Linoleoyl-CoA -> 2 H+ + CoA + Linoleate  (cytosol)
   KEGG R08177; MetaNetX MNXR99136

42. rxn11713, EC 3.1.2.2
   H2O + alpha-Linolenoyl-CoA -> 2 H+ + CoA + Linolenate  (cytosol)
   KEGG R08178; MetaNetX MNXR99138

43. rxn11714, EC 3.1.2.2
   H2O + (5Z,8Z,11Z,14Z,17Z)-Icosapentaenoyl-CoA -> 2 H+ + CoA + Eicosapentaenoic acid  (cytosol)
   KEGG R08179; MetaNetX MNXR111751

44. rxn11715, EC 3.1.2.2
   H2O + (4Z,7Z,10Z,13Z,16Z,19Z)-Docosahexaenoyl-CoA -> 2 H+ + CoA + Docosahexaenoic acid  (cytosol)
   KEGG R08180; MetaNetX MNXR111752

45. rxn11716, EC 3.1.2.2
   H2O + gamma-Linolenoyl-CoA -> 2 H+ + CoA + Gamolenic acid  (cytosol)
   KEGG R08181; MetaNetX MNXR111753

46. rxn11717, EC 3.1.2.2
   H2O + 8,11,14-Icosatrienoyl-CoA -> 2 H+ + CoA + 8,11,14-Icosatrienoate  (cytosol)
   KEGG R08182; MetaNetX MNXR111754

47. rxn11718, EC 3.1.2.2
   H2O + Arachidonyl-CoA -> 2 H+ + CoA + Arachidonate  (cytosol)
   KEGG R08183; MetaNetX MNXR111755